Glyoxylate and dicarboxylate metabolism in Limosilactobacillus frumenti DSM 13145
Subsystem of Lactobacillus frumenti DSM 13145 (Tjmoutinho/Lactobacillus), a genome-scale metabolic model of Limosilactobacillus frumenti DSM 13145. It holds 4 reactions and 4 genes.
The model file names no subsystems; reactions are grouped by the subsystem or pathway that their identifiers have in BiGG, VMH, KEGG or MetaCyc, so a group may be only a fragment of its pathway.

1. Glycolate:NADP+ oxidoreductase, EC 1.1.1.26, 1.1.1.79
   NADP + Glycolate ⇌ NADPH + Glyoxalate + H+  (cytosol)
   Genes: 1423746_._3_._peg_._327 and 1423746_._3_._peg_._327

2. Glycolate:NAD+ oxidoreductase, EC 1.1.1.26, 1.1.1.29, 1.1.99.14
   NAD + Glycolate ⇌ NADH + Glyoxalate + H+  (cytosol)
   Genes: (1423746_._3_._peg_._327 and 1423746_._3_._peg_._327) or 1423746_._3_._peg_._327

3. glycine synthase, EC 1.4.4.2, 1.8.1.4, 2.1.2.10
   NAD + Glycine + Tetrahydrofolate ⇌ NADH + CO2 + NH3 + 5-10-Methylenetetrahydrofolate  (cytosol)
   Genes: 1423746_._3_._peg_._684

4. hydroxypyruvate carboxy-lyase (glycolaldehyde-forming), EC 4.1.1.40
   H+ + Hydroxypyruvate ⇌ CO2 + Glycolaldehyde  (cytosol)
   Genes: 1423746_._3_._peg_._849 or 1423746_._3_._peg_._850

Genes: 1423746_._3_._peg_._327, 1423746_._3_._peg_._684, 1423746_._3_._peg_._849, 1423746_._3_._peg_._850